Citric Acid Cycle in an organism or community that the file does not name
Subsystem of SRR9206407.asm1 (Gibbons-Lab/2021_microbiome_course_data), a genome-scale metabolic model of an organism or community that the file does not name. It holds 15 reactions and 16 genes.
The model file names no subsystems; reactions are grouped by the subsystem or pathway that their identifiers have in BiGG, VMH, KEGG or MetaCyc, so a group may be only a fragment of its pathway.

- Flavin adenine dinucleotide reduced + Fumarate -> Flavin adenine dinucleotide oxidized + Succinate in the cytosol. FRD (EC 1.3.5.1), encoded by k141_38_24. Rhea 30343, 30344; KEGG R00408; MetaNetX MNXR99636.
- ATP + Coenzyme A + Succinate <-> ADP + Phosphate + Succinyl-CoA in the cytosol. Succinyl-CoA synthetase (ADP-forming) (EC 6.2.1.5), encoded by k141_38_54. Rhea 17661, 17662; KEGG R00405; MetaNetX MNXR104635.
- Fumarate + Menaquinol 8 -> Menaquinone 8 + Succinate in the cytosol. Fumarate reductase, encoded by k141_38_24 or k141_49_72. Rhea 29215, 29216; MetaNetX MNXR99637.
- 2-Demethylmenaquinol 8 + Fumarate -> 2-Demethylmenaquinone 8 + Succinate in the cytosol. Fumarate reductase (EC 1.3.99.1), encoded by k141_38_24 or k141_49_72. MetaNetX MNXR99639.
- Fumarate + H2O <-> L-Malate in the cytosol. Fumarase (EC 4.2.1.2), encoded by k141_13_2 or k141_34_15. Rhea 12460, 12461; KEGG R01082; MetaNetX MNXR99705.
- L-Malate + Nicotinamide adenine dinucleotide <-> H+ + Nicotinamide adenine dinucleotide - reduced + Oxaloacetate in the cytosol. Malate dehydrogenase (EC 1.1.1.299, 1.1.1.37), encoded by k141_62_41. Rhea 21432, 21433; KEGG R00342; MetaNetX MNXR101439.
- Acetyl-CoA + H2O + Oxaloacetate -> Citrate + Coenzyme A + H+ in the cytosol. Citrate synthase (EC 2.3.3.1, 2.3.3.16, 2.3.3.3), encoded by k141_66_80. Rhea 16845, 16846; KEGG R00351; MetaNetX MNXR96920.
- Citrate <-> Isocitrate in the cytosol. Aconitate hydratase (EC 4.2.1.3), encoded by k141_66_78 or (k141_60_3 and k141_60_4). Rhea 10336, 10337; KEGG R01324; MetaNetX MNXR95384.
- Cis-Aconitate + H2O <-> Isocitrate in the cytosol. Aconitase (half-reaction B, Isocitrate hydro-lyase) (EC 4.2.1.3), encoded by k141_66_78. Rhea 22144, 22145; KEGG R01900; MetaNetX MNXR95387.
- Isocitrate + Nicotinamide adenine dinucleotide phosphate <-> 2-Oxoglutarate + CO2 + Nicotinamide adenine dinucleotide phosphate - reduced in the cytosol. Isocitrate dehydrogenase (NADP) (EC 1.1.1.42), encoded by k141_66_79. Rhea 19629, 19630; KEGG R00267; MetaNetX MNXR100781.
- 2-Oxoglutarate + Coenzyme A + Nicotinamide adenine dinucleotide -> CO2 + Nicotinamide adenine dinucleotide - reduced + Succinyl-CoA in the cytosol. 2-Oxogluterate dehydrogenase (EC 1.2.1.52, 1.2.4.2, 1.8.1.4, 2.3.1.61), encoded by k141_24_35 or k141_38_26. Rhea 27786, 27787; KEGG R08549; MetaNetX MNXR95655.
- 2-Oxoglutarate + Coenzyme A + 2 Oxidized ferredoxin -> CO2 + 2 Reduced ferredoxin + H+ + Succinyl-CoA in the cytosol. MNXR84838, encoded by k141_50_221 and k141_50_222.
- 2-Oxoglutarate + H+ -> CO2 + Succinic semialdehyde in the cytosol. 2 oxoglutarate decarboxylase (EC 4.1.1.71), encoded by k141_19_8. Rhea 10524, 10525; KEGG R00272; MetaNetX MNXR102243.
- Citrate <-> Cis-Aconitate + H2O in the cytosol. Aconitase (half-reaction A, Citrate hydro-lyase) (EC 4.2.1.3), encoded by k141_66_78. Rhea 10228, 10229; KEGG R01325; MetaNetX MNXR95386.
- Flavin adenine dinucleotide reduced + Fumarate -> Flavin adenine dinucleotide oxidized + Succinate in the cytosol. Succinate dehydrogenase (EC 1.3.5.1), encoded by k141_38_24 or k141_49_72. Rhea 30343, 30344; KEGG R00408; MetaNetX MNXR99636.